Pathway: Carbon metabolism - Sphingobium sp. MI1205
KEGG pathway spmi01200
Organism: Sphingobium sp. MI1205 (Prokaryotes > Bacteria > Alphaproteobacteria > Sphingobium)
Derived from the reference map by orthology, which does not show that the pathway is active here.
Class: Pathway map

Carbon metabolism is the most basic aspect of life. This map presents an overall view of central carbon metabolism, where the number of carbons is shown for each compound denoted by a circle, excluding a cofactor (CoA, CoM, THF, or THMPT) that is replaced by an asterisk. The map contains carbon utilization pathways of glycolysis (map00010), pentose phosphate pathway (map00030), and citrate cycle (map00020), and six known carbon fixation pathways (map00710 and map00720) as well as some pathways of methane metabolism (map00680). The six carbon fixation pathways are: (1) reductive pentose phosphate cycle (Calvin cycle) in plants and cyanobacteria that perform oxygenic photosynthesis, (2) reductive citrate cycle in photosynthetic green sulfur bacteria and some chemolithoautotrophs, (3) 3-hydroxypropionate bi-cycle in photosynthetic green nonsulfur bacteria, two variants of 4-hydroxybutyrate pathways in Crenarchaeota called (4) hydroxypropionate-hydroxybutyrate cycle and (5) dicarboxylate-hydroxybutyrate cycle, and (6) reductive acetyl-CoA pathway in methanogenic bacteria.

[Glycolysis (Embden-Meyerhof pathway), glucose => pyruvate (module M00001, complete in this genome)]
1. alpha-D-Glucose => alpha-D-Glucose 6-phosphate. ATP + alpha-D-Glucose <=> ADP + alpha-D-Glucose 6-phosphate (R01786, EC 2.7.1.2). Catalysed by glucokinase: K663_09945.
2. alpha-D-Glucose 6-phosphate <=> D-Fructose 6-phosphate (R13199, EC 5.3.1.9). Catalysed by glucose-6-phosphate isomerase: pgi (K663_07790).
3. D-Fructose 6-phosphate => D-Fructose 1,6-bisphosphate. ATP + D-Fructose 6-phosphate <=> ADP + D-Fructose 1,6-bisphosphate (R00756, EC 2.7.1.11). Catalysed by 6-phosphofructokinase 2: K663_05060, K663_08690.
4. D-Fructose 1,6-bisphosphate <=> Glycerone phosphate + D-Glyceraldehyde 3-phosphate (R01068, EC 4.1.2.13). Catalysed by fructose-bisphosphate aldolase, class I: K663_10970.
5. Glycerone phosphate <=> D-Glyceraldehyde 3-phosphate. D-Glyceraldehyde 3-phosphate <=> Glycerone phosphate (R01015, EC 5.3.1.1). Catalysed by triosephosphate isomerase (TIM): K663_05630.
6. D-Glyceraldehyde 3-phosphate <=> 3-Phospho-D-glyceroyl phosphate. D-Glyceraldehyde 3-phosphate + Orthophosphate + NAD+ <=> 3-Phospho-D-glyceroyl phosphate + NADH + H+ (R01061, EC 1.2.1.12). Catalysed by glyceraldehyde 3-phosphate dehydrogenase (phosphorylating): K663_10980.
7. 3-Phospho-D-glyceroyl phosphate <=> 3-Phospho-D-glycerate. ATP + 3-Phospho-D-glycerate <=> ADP + 3-Phospho-D-glyceroyl phosphate (R01512, EC 2.7.2.3). Catalysed by phosphoglycerate kinase: pgk (K663_10975).
8. 3-Phospho-D-glycerate <=> 2-Phospho-D-glycerate. 2-Phospho-D-glycerate <=> 3-Phospho-D-glycerate (R01518, EC 5.4.2.11). Catalysed by 2,3-bisphosphoglycerate-dependent phosphoglycerate mutase: gpmA (K663_06075); 2,3-bisphosphoglycerate-dependent phosphoglycerate mutase: K663_03725, K663_22868.
9. 2-Phospho-D-glycerate <=> Phosphoenolpyruvate. 2-Phospho-D-glycerate <=> Phosphoenolpyruvate + H2O (R00658, EC 4.2.1.11). Catalysed by enolase 1/2/3: K663_06915.
10. Phosphoenolpyruvate => Pyruvate. ATP + Pyruvate <=> ADP + Phosphoenolpyruvate (R00200, EC 2.7.1.40). Catalysed by pyruvate kinase: K663_13320.

[Citrate cycle (TCA cycle, Krebs cycle) (module M00009, complete in this genome)]
1. Acetyl-CoA + Oxaloacetate <=> Citrate. Citrate + CoA <=> Acetyl-CoA + H2O + Oxaloacetate (R00351, EC 2.3.3.1). Catalysed by citrate synthase: K663_10690.
2. Citrate => Isocitrate. Citrate <=> cis-Aconitate + H2O (R01325, EC 4.2.1.3). Catalysed by aconitate hydratase: K663_06000. Then: Isocitrate <=> cis-Aconitate + H2O (R01900, EC 4.2.1.3). Catalysed by aconitate hydratase: K663_06000. Alternatively: Citrate <=> Isocitrate (R01324, EC 4.2.1.3). Catalysed by aconitate hydratase: K663_06000.
3. Isocitrate => 2-Oxoglutarate. Isocitrate + NADP+ <=> Oxalosuccinate + NADPH + H+ (R01899, EC 1.1.1.42). Catalysed by isocitrate dehydrogenase: K663_05390. Then: Oxalosuccinate <=> 2-Oxoglutarate + CO2 (R00268, EC 1.1.1.42). Catalysed by isocitrate dehydrogenase: K663_05390. Alternatively: Isocitrate + NADP+ <=> 2-Oxoglutarate + CO2 + NADPH + H+ (R00267, EC 1.1.1.42). Catalysed by isocitrate dehydrogenase: K663_05390.
4. 2-Oxoglutarate + Enzyme N6-(lipoyl)lysine => [Dihydrolipoyllysine-residue succinyltransferase] S-succinyldihydrolipoyllysine. 2-Oxoglutarate + Thiamin diphosphate <=> 3-Carboxy-1-hydroxypropyl-ThPP + CO2 (R00621, EC 1.2.4.2). Catalysed by 2-oxoglutarate dehydrogenase E1 component: sucA (K663_05340). Then: 3-Carboxy-1-hydroxypropyl-ThPP + Enzyme N6-(lipoyl)lysine <=> [Dihydrolipoyllysine-residue succinyltransferase] S-succinyldihydrolipoyllysine + Thiamin diphosphate (R03316, EC 1.2.4.2). Catalysed by 2-oxoglutarate dehydrogenase E1 component: sucA. Alternatively: 2-Oxoglutarate + Enzyme N6-(lipoyl)lysine <=> [Dihydrolipoyllysine-residue succinyltransferase] S-succinyldihydrolipoyllysine + CO2 (R01700, EC 1.2.4.2). Catalysed by 2-oxoglutarate dehydrogenase E1 component: sucA.
5. [Dihydrolipoyllysine-residue succinyltransferase] S-succinyldihydrolipoyllysine => Succinyl-CoA + Enzyme N6-(dihydrolipoyl)lysine. Succinyl-CoA + Enzyme N6-(dihydrolipoyl)lysine <=> CoA + [Dihydrolipoyllysine-residue succinyltransferase] S-succinyldihydrolipoyllysine (R02570, EC 2.3.1.61). Catalysed by 2-oxoglutarate dehydrogenase E2 component (dihydrolipoamide succinyltransferase): K663_05345.
6. Enzyme N6-(dihydrolipoyl)lysine => Enzyme N6-(lipoyl)lysine. Enzyme N6-(dihydrolipoyl)lysine + NAD+ <=> Enzyme N6-(lipoyl)lysine + NADH + H+ (R07618, EC 1.8.1.4). Catalysed by dihydrolipoyl dehydrogenase: K663_05350, K663_09825.
7. Succinyl-CoA <=> Succinate. ATP + Succinate + CoA <=> ADP + Orthophosphate + Succinyl-CoA (R00405, EC 6.2.1.5). Catalysed by succinyl-CoA synthetase alpha subunit: K663_05335; succinyl-CoA synthetase beta subunit: sucC (K663_11500).
8. Succinate <=> Fumarate. Quinone + Succinate <=> Hydroquinone + Fumarate (R02164, EC 1.3.5.1). Catalysed by succinate dehydrogenase flavoprotein subunit: sdhA (K663_13265); succinate dehydrogenase iron-sulfur subunit: sdhB (K663_05315); succinate dehydrogenase cytochrome b subunit: K663_13275; succinate dehydrogenase membrane anchor subunit: K663_13270.
9. Fumarate <=> (S)-Malate. (S)-Malate <=> Fumarate + H2O (R01082, EC 4.2.1.2). Catalysed by fumarate hydratase, class I: K663_02625; fumarate hydratase, class II: fumC (K663_10090).
10. (S)-Malate <=> Oxaloacetate. (S)-Malate + NAD+ <=> Oxaloacetate + NADH + H+ (R00342, EC 1.1.1.37). Catalysed by malate dehydrogenase: K663_05330.

[Glyoxylate cycle (module M00012, complete in this genome)]
1. Acetyl-CoA + Oxaloacetate <=> Citrate. Reaction R00351 (K663_10690), as in step 1 of module M00009.
2. Citrate => cis-Aconitate. Reaction R01325 (K663_06000), as in step 2 of module M00009.
3. cis-Aconitate => Isocitrate. Reaction R01900 (K663_06000), as in step 2 of module M00009.
4. Isocitrate => Glyoxylate. Isocitrate <=> Succinate + Glyoxylate (R00479, EC 4.1.3.1). Catalysed by isocitrate/methylisocitrate lyase: K663_18686.
5. Acetyl-CoA + Glyoxylate => (S)-Malate. (S)-Malate + CoA <=> Acetyl-CoA + H2O + Glyoxylate (R00472, EC 2.3.3.9). Catalysed by malate synthase: K663_16806. Alternatively: L-Malyl-CoA <=> Acetyl-CoA + Glyoxylate (R00473). No gene is listed for this reaction. Then: L-Malyl-CoA + H2O <=> (S)-Malate + CoA (R10612, EC 3.1.2.30). Catalysed by (3S)-malyl-CoA thioesterase: K663_04105.
6. (S)-Malate <=> Oxaloacetate. Reaction R00342 (K663_05330), as in step 10 of module M00009.

[Pentose phosphate pathway, non-oxidative phase, fructose-6P => ribose-5P (module M00007, complete in this genome)]
1. D-Fructose 6-phosphate + D-Glyceraldehyde 3-phosphate <=> D-Erythrose 4-phosphate + D-Xylulose 5-phosphate (R01067, EC 2.2.1.1). Catalysed by transketolase: K663_10985.
2. D-Erythrose 4-phosphate + D-Fructose 6-phosphate <=> Sedoheptulose 7-phosphate + D-Glyceraldehyde 3-phosphate. Sedoheptulose 7-phosphate + D-Glyceraldehyde 3-phosphate <=> D-Erythrose 4-phosphate + D-Fructose 6-phosphate (R08575, EC 2.2.1.2). Catalysed by transaldolase: K663_04535.
3. Sedoheptulose 7-phosphate + D-Glyceraldehyde 3-phosphate <=> D-Ribose 5-phosphate + D-Xylulose 5-phosphate (R01641, EC 2.2.1.1). Catalysed by transketolase: K663_10985.
4. D-Xylulose 5-phosphate <=> D-Ribulose 5-phosphate. D-Ribulose 5-phosphate <=> D-Xylulose 5-phosphate (R01529, EC 5.1.3.1). Catalysed by ribulose-phosphate 3-epimerase: K663_00680.
5. D-Ribulose 5-phosphate <=> D-Ribose 5-phosphate. D-Ribose 5-phosphate <=> D-Ribulose 5-phosphate (R01056, EC 5.3.1.6). Catalysed by ribose 5-phosphate isomerase B: K663_07175.

[Entner-Doudoroff pathway, glucose-6P => glyceraldehyde-3P + pyruvate (module M00008, complete in this genome)]
1. beta-D-Glucose 6-phosphate => D-Glucono-1,5-lactone 6-phosphate. beta-D-Glucose 6-phosphate + NADP+ <=> D-Glucono-1,5-lactone 6-phosphate + NADPH + H+ (R02736, EC 1.1.1.363, 1.1.1.49). Catalysed by glucose-6-phosphate 1-dehydrogenase: K663_09935.
2. D-Glucono-1,5-lactone 6-phosphate => 6-Phospho-D-gluconate. D-Glucono-1,5-lactone 6-phosphate + H2O <=> 6-Phospho-D-gluconate (R02035, EC 3.1.1.31). Catalysed by 6-phosphogluconolactonase: K663_09920.
3. 6-Phospho-D-gluconate => 2-Dehydro-3-deoxy-6-phospho-D-gluconate. 6-Phospho-D-gluconate <=> 2-Dehydro-3-deoxy-6-phospho-D-gluconate + H2O (R02036, EC 4.2.1.12). Catalysed by phosphogluconate dehydratase: K663_09940.
4. 2-Dehydro-3-deoxy-6-phospho-D-gluconate <=> D-Glyceraldehyde 3-phosphate + Pyruvate (R05605, EC 4.1.2.14). Catalysed by 2-dehydro-3-deoxyphosphogluconate aldolase / (4S)-4-hydroxy-2-oxoglutarate aldolase: K663_09950.

[Glycine cleavage system (module M00621, complete in this genome)]
1. Glycine + Lipoylprotein <=> [Protein]-S8-aminomethyldihydrolipoyllysine + CO2 (R03425, EC 1.4.4.2). Catalysed by glycine cleavage system P protein (glycine dehydrogenase) subunit 1: K663_12010; glycine cleavage system P protein (glycine dehydrogenase) subunit 2: K663_12005.
2. [Protein]-S8-aminomethyldihydrolipoyllysine + Tetrahydrofolate <=> Dihydrolipoylprotein + 5,10-Methylenetetrahydrofolate + Ammonia (R04125, EC 2.1.2.10). Catalysed by glycine cleavage system T protein (aminomethyltransferase): gcvT (K663_12020).
3. Dihydrolipoylprotein => Lipoylprotein. Dihydrolipoylprotein + NAD+ <=> Lipoylprotein + NADH + H+ (R03815, EC 1.8.1.4). Catalysed by dihydrolipoyl dehydrogenase: K663_05350, K663_09825.
4. From the substrate of step 2: Glycine + Tetrahydrofolate => Ammonia + 5,10-Methylenetetrahydrofolate. Glycine + Tetrahydrofolate + NAD+ <=> 5,10-Methylenetetrahydrofolate + Ammonia + CO2 + NADH + H+ (R01221, EC 1.4.1.27). Catalysed by glycine cleavage system P protein (glycine dehydrogenase) subunit 1: K663_12010; glycine cleavage system P protein (glycine dehydrogenase) subunit 2: K663_12005; dihydrolipoyl dehydrogenase: K663_05350, K663_09825; glycine cleavage system T protein (aminomethyltransferase): gcvT; glycine cleavage system H protein: K663_12015.

[Serine biosynthesis, glycerate-3P => serine (module M00020, complete in this genome)]
1. 3-Phospho-D-glycerate => 3-Phosphonooxypyruvate. 3-Phospho-D-glycerate + NAD+ <=> 3-Phosphonooxypyruvate + NADH + H+ (R01513, EC 1.1.1.95). Catalysed by D-3-phosphoglycerate dehydrogenase / 2-oxoglutarate reductase: K663_01280.
2. 3-Phosphonooxypyruvate => O-Phospho-L-serine. O-Phospho-L-serine + 2-Oxoglutarate <=> 3-Phosphonooxypyruvate + L-Glutamate (R04173, EC 2.6.1.52). Catalysed by phosphoserine aminotransferase: K663_01275.
3. O-Phospho-L-serine => L-Serine. O-Phospho-L-serine + H2O <=> L-Serine + Orthophosphate (R00582, EC 3.1.3.3). Catalysed by phosphoserine phosphatase: K663_07005.

[Propanoyl-CoA metabolism, propanoyl-CoA => succinyl-CoA (module M00741, complete in this genome)]
1. Propanoyl-CoA => (S)-Methylmalonyl-CoA. ATP + Propanoyl-CoA + HCO3- <=> ADP + Orthophosphate + (S)-Methylmalonyl-CoA (R01859, EC 6.4.1.3). Catalysed by propionyl-CoA carboxylase alpha subunit: K663_07750; propionyl-CoA carboxylase beta subunit: K663_07770.
2. (S)-Methylmalonyl-CoA => (R)-Methylmalonyl-CoA. (R)-Methylmalonyl-CoA <=> (S)-Methylmalonyl-CoA (R02765, EC 5.1.99.1). Catalysed by methylmalonyl-CoA/ethylmalonyl-CoA epimerase: K663_07765.
3. (R)-Methylmalonyl-CoA <=> Succinyl-CoA (R00833, EC 5.4.99.2). Catalysed by methylmalonyl-CoA mutase: K663_07760.

[Cysteine biosynthesis, serine => cysteine (module M00021, complete in this genome)]
1. L-Serine => O-Acetyl-L-serine. L-Serine + Acetyl-CoA <=> O-Acetyl-L-serine + CoA (R00586, EC 2.3.1.30). Catalysed by serine O-acetyltransferase: K663_05185, K663_06185.
2. O-Acetyl-L-serine + Hydrogen sulfide => L-Cysteine. O-Acetyl-L-serine + Hydrogen sulfide <=> L-Cysteine + Acetate (R00897, EC 2.5.1.47). Catalysed by cysteine synthase: K663_03775, K663_12125, K663_21618.

[Phosphate acetyltransferase-acetate kinase pathway, acetyl-CoA => acetate (module M00579, complete in this genome)]
1. Acetyl-CoA <=> Acetyl phosphate. Acetyl-CoA + Orthophosphate <=> CoA + Acetyl phosphate (R00230, EC 2.3.1.8). Catalysed by phosphate acetyltransferase: K663_08370.
2. Acetyl phosphate <=> Acetate. ATP + Acetate <=> ADP + Acetyl phosphate (R00315, EC 2.7.2.1). Catalysed by acetate kinase: K663_08375.

[CAM (Crassulacean acid metabolism), light (module M00169, complete in this genome)]
1. (S)-Malate <=> Pyruvate + CO2. (S)-Malate + NADP+ <=> Pyruvate + CO2 + NADPH + H+ (R00216, EC 1.1.1.40). Catalysed by malate dehydrogenase (oxaloacetate-decarboxylating)(NADP+): K663_07250, K663_16415.
2. Pyruvate => Phosphoenolpyruvate. ATP + Pyruvate + Orthophosphate <=> AMP + Phosphoenolpyruvate + Diphosphate (R00206, EC 2.7.9.1). Catalysed by pyruvate, orthophosphate dikinase: K663_08055.

[Reductive pentose phosphate cycle (Calvin cycle) (module M00165, partly present)]
1. CO2 + D-Ribulose 1,5-bisphosphate => 3-Phospho-D-glycerate. Reaction R00024. No gene is listed for this step.
2. 3-Phospho-D-glycerate <=> 3-Phospho-D-glyceroyl phosphate. Reaction R01512 (pgk), as in step 7 of module M00001.
3. 3-Phospho-D-glyceroyl phosphate <=> D-Glyceraldehyde 3-phosphate. Reaction R01061 (K663_10980), as in step 6 of module M00001.
4. D-Glyceraldehyde 3-phosphate <=> Glycerone phosphate. Reaction R01015 (K663_05630), as in step 5 of module M00001.
5. D-Glyceraldehyde 3-phosphate + Glycerone phosphate <=> D-Fructose 1,6-bisphosphate. Reaction R01068 (K663_10970), as in step 4 of module M00001.
6. D-Fructose 1,6-bisphosphate => D-Fructose 6-phosphate. D-Fructose 1,6-bisphosphate + H2O <=> D-Fructose 6-phosphate + Orthophosphate (R00762, EC 3.1.3.11). Catalysed by fructose-1,6-bisphosphatase II / sedoheptulose-1,7-bisphosphatase: glpX (K663_02805).
7. D-Fructose 6-phosphate + D-Glyceraldehyde 3-phosphate <=> D-Erythrose 4-phosphate + D-Xylulose 5-phosphate. Reaction R01067 (K663_10985), as in step 1 of module M00007.
8. D-Erythrose 4-phosphate + Glycerone phosphate => Sedoheptulose 1,7-bisphosphate. Sedoheptulose 1,7-bisphosphate <=> Glycerone phosphate + D-Erythrose 4-phosphate (R01829, EC 4.1.2.13). Catalysed by fructose-bisphosphate aldolase, class I: K663_10970.
9. From the product of step 7: D-Erythrose 4-phosphate + D-Fructose 6-phosphate <=> Sedoheptulose 7-phosphate + D-Glyceraldehyde 3-phosphate. Reaction R08575 (K663_04535), as in step 2 of module M00007.
10. From the product of step 8: Sedoheptulose 1,7-bisphosphate => Sedoheptulose 7-phosphate. Sedoheptulose 1,7-bisphosphate + H2O <=> Sedoheptulose 7-phosphate + Orthophosphate (R01845, EC 3.1.3.11, 3.1.3.37). Catalysed by fructose-1,6-bisphosphatase II / sedoheptulose-1,7-bisphosphatase: glpX.
11. Sedoheptulose 7-phosphate + D-Glyceraldehyde 3-phosphate <=> D-Ribose 5-phosphate + D-Xylulose 5-phosphate. Reaction R01641 (K663_10985), as in step 3 of module M00007.
12. D-Ribose 5-phosphate <=> D-Ribulose 5-phosphate. Reaction R01056 (K663_07175), as in step 5 of module M00007.
13. From the product of step 11: D-Xylulose 5-phosphate <=> D-Ribulose 5-phosphate. Reaction R01529 (K663_00680), as in step 4 of module M00007.
14. D-Ribulose 5-phosphate => D-Ribulose 1,5-bisphosphate. Reaction R01523. No gene is listed for this step.

[Reductive citrate cycle (Arnon-Buchanan cycle) (module M00173, partly present)]
1. Acetyl-CoA <=> Pyruvate. Reaction R01196 or R10866. No gene is listed for this step.
2. Pyruvate => Phosphoenolpyruvate. ATP + Pyruvate + H2O <=> AMP + Phosphoenolpyruvate + Orthophosphate (R00199, EC 2.7.9.2). Catalysed by pyruvate, water dikinase: K663_05090, K663_08795. Alternatively: Reaction R00206 (K663_08055), as in step 2 of module M00169.
3. Phosphoenolpyruvate => Oxaloacetate. Orthophosphate + Oxaloacetate <=> H2O + Phosphoenolpyruvate + CO2 (R00345, EC 4.1.1.31). Catalysed by phosphoenolpyruvate carboxylase: K663_16821.
4. Oxaloacetate <=> (S)-Malate. Reaction R00342 (K663_05330), as in step 10 of module M00009.
5. (S)-Malate <=> Fumarate. Reaction R01082 (K663_02625, fumC), as in step 9 of module M00009.
6. Fumarate <=> Succinate. Reaction R02164 (sdhA, sdhB, K663_13275, K663_13270), as in step 8 of module M00009.
7. Succinate <=> Succinyl-CoA. Reaction R00405 (K663_05335, sucC), as in step 7 of module M00009.
8. Succinyl-CoA <=> 2-Oxoglutarate. Reaction R01197. No gene is listed for this step.
9. 2-Oxoglutarate <=> Isocitrate. Reaction R00267 (K663_05390), as in step 3 of module M00009.
10. Isocitrate => cis-Aconitate. Reaction R01900 (K663_06000), as in step 2 of module M00009.
11. cis-Aconitate => Citrate. Reaction R01325 (K663_06000), as in step 2 of module M00009.
12. Citrate => (3S)-Citryl-CoA. Reaction R01322. No gene is listed for this step.
13. (3S)-Citryl-CoA => Oxaloacetate + Acetyl-CoA. Reaction R00354. No gene is listed for this step.

[Ethylmalonyl pathway (module M00373, partly present)]
1. Acetyl-CoA <=> Acetoacetyl-CoA. 2 Acetyl-CoA <=> CoA + Acetoacetyl-CoA (R00238, EC 2.3.1.16, 2.3.1.9). Catalysed by acetyl-CoA C-acetyltransferase: K663_03390, K663_07735, K663_08625, K663_09900, K663_16075, K663_16786, K663_17221, K663_17266, K663_19718, K663_20508.
2. Acetoacetyl-CoA <=> (R)-3-Hydroxybutanoyl-CoA. (R)-3-Hydroxybutanoyl-CoA + NADP+ <=> Acetoacetyl-CoA + NADPH + H+ (R01977, EC 1.1.1.36). Catalysed by acetoacetyl-CoA reductase: K663_03830.
3. (R)-3-Hydroxybutanoyl-CoA <=> Crotonoyl-CoA. Reaction R03027. No gene is listed for this step.
4. Crotonoyl-CoA => (2S)-Ethylmalonyl-CoA. Reaction R09291. No gene is listed for this step.
5. (2S)-Ethylmalonyl-CoA <=> (2R)-Ethylmalonyl-CoA (R09979, EC 5.1.99.1). Catalysed by methylmalonyl-CoA/ethylmalonyl-CoA epimerase: K663_07765.
6. (2R)-Ethylmalonyl-CoA => (2S)-Methylsuccinyl-CoA. Reaction R09292. No gene is listed for this step.
7. (2S)-Methylsuccinyl-CoA => 2-Methylfumaryl-CoA. Reaction R09293. No gene is listed for this step.
8. 2-Methylfumaryl-CoA <=> L-erythro-3-Methylmalyl-CoA. Reaction R05076. No gene is listed for this step.
9. L-erythro-3-Methylmalyl-CoA <=> Propanoyl-CoA + Glyoxylate. Reaction R00934. No gene is listed for this step.
10. Glyoxylate <=> L-Malyl-CoA. Reaction R00473. No gene is listed for this step.
11. L-Malyl-CoA => (S)-Malate. Reaction R10612 (K663_04105), as in step 5 of module M00012.
12. From the product of step 9: Propanoyl-CoA => (S)-Methylmalonyl-CoA. Reaction R01859 (K663_07750, K663_07770), as in step 1 of module M00741.
13. (S)-Methylmalonyl-CoA => (R)-Methylmalonyl-CoA. Reaction R02765 (K663_07765), as in step 2 of module M00741.
14. (R)-Methylmalonyl-CoA => Succinyl-CoA. Reaction R00833 (K663_07760), as in step 3 of module M00741.

[Further reactions]
Acetyl-CoA => Malonyl-CoA. ATP + Acetyl-CoA + HCO3- <=> ADP + Orthophosphate + Malonyl-CoA (R00742, EC 6.4.1.2). Catalysed by acetyl-CoA carboxylase, biotin carboxylase subunit: K663_14120; acetyl-CoA carboxylase carboxyl transferase subunit alpha: K663_05495; acetyl-CoA carboxylase carboxyl transferase subunit beta: K663_07365; acetyl-CoA carboxylase biotin carboxyl carrier protein: K663_14115.
3-Hydroxypropionyl-CoA => Propenoyl-CoA. 3-Hydroxypropionyl-CoA <=> Propenoyl-CoA + H2O (R03045, EC 4.2.1.17). Catalysed by 3-hydroxyacyl-CoA dehydrogenase / enoyl-CoA hydratase / 3-hydroxybutyryl-CoA epimerase: K663_09905, K663_16070.
Crotonoyl-CoA <=> (S)-3-Hydroxybutanoyl-CoA. (S)-3-Hydroxybutanoyl-CoA <=> Crotonoyl-CoA + H2O (R03026, EC 4.2.1.150, 4.2.1.17). Catalysed by short-chain-enoyl-CoA hydratase: K663_03395; 3-hydroxyacyl-CoA dehydrogenase / enoyl-CoA hydratase / 3-hydroxybutyryl-CoA epimerase: K663_09905, K663_16070.
(S)-3-Hydroxybutanoyl-CoA <=> Acetoacetyl-CoA. (S)-3-Hydroxybutanoyl-CoA + NAD+ <=> Acetoacetyl-CoA + NADH + H+ (R01975, EC 1.1.1.35). Catalysed by 3-hydroxyacyl-CoA dehydrogenase / enoyl-CoA hydratase / 3-hydroxybutyryl-CoA epimerase: K663_09905, K663_16070.
Hydrogen peroxide => Oxygen. 2 Hydrogen peroxide <=> Oxygen + 2 H2O (R00009, EC 1.11.1.6). Catalysed by catalase: K663_16636.
Glycine => L-Serine. 5,10-Methylenetetrahydrofolate + Glycine + H2O <=> Tetrahydrofolate + L-Serine (R00945, EC 2.1.2.1). Catalysed by glycine hydroxymethyltransferase: glyA (K663_07170).
beta-D-Glucose 6-phosphate => D-Glucono-1,5-lactone 6-phosphate. beta-D-Glucose 6-phosphate + NAD+ <=> D-Glucono-1,5-lactone 6-phosphate + NADH + H+ (R10907, EC 1.1.1.363). Catalysed by glucose-6-phosphate 1-dehydrogenase: K663_09935.
5,10-Methylenetetrahydromethanopterin => 5-Methyl-5,6,7,8-tetrahydromethanopterin. 5,10-Methylenetetrahydromethanopterin + Reduced coenzyme F420 <=> 5-Methyl-5,6,7,8-tetrahydromethanopterin + Coenzyme F420 (R04464, EC 1.5.98.2). Catalysed by 5,10-methylenetetrahydromethanopterin reductase: K663_17326, K663_17801.
Acetate => Acetyl-CoA. ATP + Acetate + CoA <=> AMP + Diphosphate + Acetyl-CoA (R00235, EC 6.2.1.1). Catalysed by acetyl-CoA synthetase: K663_15520.
10-Formyltetrahydrofolate => 5,10-Methenyltetrahydrofolate. 5,10-Methenyltetrahydrofolate + H2O <=> 10-Formyltetrahydrofolate + H+ (R01655, EC 3.5.4.9). Catalysed by methylenetetrahydrofolate dehydrogenase (NADP+) / methenyltetrahydrofolate cyclohydrolase: K663_13700.
5,10-Methenyltetrahydrofolate => 5,10-Methylenetetrahydrofolate. 5,10-Methylenetetrahydrofolate + NADP+ <=> 5,10-Methenyltetrahydrofolate + NADPH (R01220, EC 1.5.1.5). Catalysed by methylenetetrahydrofolate dehydrogenase (NADP+) / methenyltetrahydrofolate cyclohydrolase: K663_13700.
5,10-Methylenetetrahydrofolate => 5-Methyltetrahydrofolate. 5-Methyltetrahydrofolate + NAD+ <=> 5,10-Methylenetetrahydrofolate + NADH + H+ (R07168, EC 1.5.1.54). Catalysed by methylenetetrahydrofolate reductase (NADH): K663_13785.
3-Oxopropanoate => Acetyl-CoA. 3-Oxopropanoate + CoA + NAD+ <=> Acetyl-CoA + CO2 + NADH + H+ (R00705, EC 1.2.1.18, 1.2.1.27). Catalysed by malonate-semialdehyde dehydrogenase (acetylating) / methylmalonate-semialdehyde dehydrogenase: K663_17041, K663_18871, K663_20158.
3-Oxopropanoate => Acetyl-CoA. 3-Oxopropanoate + CoA + NADP+ <=> Acetyl-CoA + CO2 + NADPH + H+ (R00706, EC 1.2.1.18). Catalysed by malonate-semialdehyde dehydrogenase (acetylating) / methylmalonate-semialdehyde dehydrogenase: K663_17041, K663_18871, K663_20158.
2-Dehydro-3-deoxy-D-gluconate => 2-Dehydro-3-deoxy-6-phospho-D-gluconate. ATP + 2-Dehydro-3-deoxy-D-gluconate <=> ADP + 2-Dehydro-3-deoxy-6-phospho-D-gluconate (R01541, EC 2.7.1.45). Catalysed by 2-dehydro-3-deoxygluconokinase: K663_01040.
Oxaloacetate => Phosphoenolpyruvate. ATP + Oxaloacetate <=> ADP + Phosphoenolpyruvate + CO2 (R00341, EC 4.1.1.49). Catalysed by phosphoenolpyruvate carboxykinase (ATP): K663_04075, K663_08610.
D-Ribose 5-phosphate <=> 5-Phospho-alpha-D-ribose 1-diphosphate. ATP + D-Ribose 5-phosphate <=> AMP + 5-Phospho-alpha-D-ribose 1-diphosphate (R01049, EC 2.7.6.1). Catalysed by ribose-phosphate pyrophosphokinase: K663_00565, K663_05070, K663_08715, K663_19483.
(Z)-But-2-ene-1,2,3-tricarboxylate <=> (2S,3R)-3-Hydroxybutane-1,2,3-tricarboxylate. (2S,3R)-3-Hydroxybutane-1,2,3-tricarboxylate <=> (Z)-But-2-ene-1,2,3-tricarboxylate + H2O (R04425, EC 4.2.1.99). Catalysed by aconitate hydratase A / 2-methylisocitrate dehydratase: K663_06000.
Pyruvate => Acetyl-CoA. Pyruvate + CoA + NAD+ <=> Acetyl-CoA + CO2 + NADH + H+ (R00209, EC 1.2.1.104). Catalysed by pyruvate dehydrogenase E1 component subunit alpha: K663_06925; pyruvate dehydrogenase E1 component subunit beta: K663_06930; pyruvate dehydrogenase E1 component: K663_16080; dihydrolipoyl dehydrogenase: K663_05350, K663_09825; pyruvate dehydrogenase E2 component (dihydrolipoyllysine-residue acetyltransferase): K663_09835, K663_16085.
(S)-3-Hydroxybutanoyl-CoA <=> Acetoacetyl-CoA. (S)-3-Hydroxybutanoyl-CoA + NADP+ <=> Acetoacetyl-CoA + NADPH + H+ (R01976, EC 1.1.1.157). Catalysed by 3-hydroxybutyryl-CoA dehydrogenase: K663_15645.
2-Oxoglutarate => Succinyl-CoA. 2-Oxoglutarate + CoA + NAD+ <=> Succinyl-CoA + CO2 + NADH + H+ (R08549, EC 1.2.1.105). Catalysed by 2-oxoglutarate dehydrogenase E1 component: sucA; dihydrolipoyl dehydrogenase: K663_05350, K663_09825; 2-oxoglutarate dehydrogenase E2 component (dihydrolipoamide succinyltransferase): K663_05345.
alpha-D-Glucose 6-phosphate <=> beta-D-Fructose 6-phosphate (R02740, EC 5.3.1.9). Catalysed by glucose-6-phosphate isomerase: pgi.
L-Serine => Ammonia + Pyruvate. L-Serine <=> Pyruvate + Ammonia (R00220, EC 4.3.1.19). Catalysed by threonine dehydratase: K663_06540.
Formate => CO2. Formate + NAD+ <=> H+ + CO2 + NADH (R00519, EC 1.17.1.9). Catalysed by formate dehydrogenase major subunit: K663_18911; formate dehydrogenase iron-sulfur subunit: K663_18906; formate dehydrogenase subunit delta: K663_18916; formate dehydrogenase subunit gamma: K663_18901.
Formaldehyde => Formate. S-Formylglutathione + H2O <=> Formate + Glutathione (R00527, EC 3.1.2.12). Catalysed by S-formylglutathione hydrolase: K663_00345.
Formaldehyde => Formate. S-(Hydroxymethyl)glutathione + NAD+ <=> S-Formylglutathione + NADH + H+ (R06983, EC 1.1.1.284). Catalysed by S-(hydroxymethyl)glutathione dehydrogenase / alcohol dehydrogenase: K663_00335.

[Modules complete in this genome]
Serine biosynthesis, glycerate-3P => serine (M00020)
Cysteine biosynthesis, serine => cysteine (M00021)
Citrate cycle, first carbon oxidation, oxaloacetate => 2-oxoglutarate (M00010)
Citrate cycle, second carbon oxidation, 2-oxoglutarate => oxaloacetate (M00011)
Glyoxylate cycle (M00012)
Glycolysis, core module involving three-carbon compounds (M00002)
PRPP biosynthesis, ribose-5P => PRPP (M00005)
Glycolysis (Embden-Meyerhof pathway), glucose => pyruvate (M00001)
Pentose phosphate pathway, non-oxidative phase, fructose-6P => ribose-5P (M00007)
Entner-Doudoroff pathway, glucose-6P => glyceraldehyde-3P + pyruvate (M00008)
Citrate cycle (TCA cycle, Krebs cycle) (M00009)
Propanoyl-CoA metabolism, propanoyl-CoA => succinyl-CoA (M00741)
Glycine cleavage system (M00621)
Phosphate acetyltransferase-acetate kinase pathway, acetyl-CoA => acetate (M00579)
CAM (Crassulacean acid metabolism), dark (M00168)
Pyruvate oxidation, pyruvate => acetyl-CoA (M00307)
CAM (Crassulacean acid metabolism), light (M00169)
